One subsystem of AGORA2 Clostridioides difficile QCD 76w55, a genome-scale metabolic model of Clostridioides difficile QCD 76w55, version 2.01: 3 reactions and 6 genes.

- Geranyl diphosphate + H2O ⇌ (3R)-Linalool + Diphosphate in the cytosol. geranyl-diphosphate diphosphate-lyase [(3R)-linalool-forming], encoded by KNZ77_RS05625 or UAA_RS0207395.
- H2O + NAD+ + trans-Citral ⇌ Geranic acid + 2 H+ + NADH in the cytosol. geranial:NAD+ oxidoreductase, encoded by UAA_RS0218200 or KNZ77_RS16025.
- 3-Hydroxy-3-(4-methylpent-3-en-1-yl)glutaryl-CoA ⇌ 7-Methyl-3-oxo-6-octenoyl-CoA + Acetate in the cytosol. 3-hydroxy-3-(4-methylpent-3-en-1-yl)glutaryl-CoA acetate-lyase, encoded by UAA_RS0213190 or KNZ77_RS10975.

Subsystem: Geraniol degradation